SRR9222483.asm1 (Gibbons-Lab/2021_microbiome_course_data): Valine, leucine, and isoleucine metabolism
Organism: an organism or community that the file does not name
20 reactions and 21 genes.
The model file names no subsystems; reactions are grouped by the subsystem or pathway that their identifiers have in BiGG, VMH, KEGG or MetaCyc, so a group may be only a fragment of its pathway.

1. Acetolactate synthase, EC 2.2.1.6
   H+ + 2 Pyruvate => (S)-2-Acetolactate + CO2  (cytosol)
   Genes: k141_121_34 or k141_126_15 or k141_137_10 or k141_91_6 or (k141_126_15 and k141_137_10) or (k141_137_10 and k141_91_6)

2. Ketol-acid reductoisomerase (2,3-dihydroxy-3-methylbutanoate), EC 1.1.1.383, 1.1.1.86
   (R)-2,3-Dihydroxy-3-methylbutanoate + NADP+ <=> (S)-2-Acetolactate + H+ + NADPH  (cytosol)
   Genes: k141_126_18

3. Dihydroxy-acid dehydratase (2,3-dihydroxy-3-methylbutanoate), EC 4.2.1.9
   (R)-2,3-Dihydroxy-3-methylbutanoate => 3-Methyl-2-oxobutanoate + H2O  (cytosol)
   Genes: k141_126_14 or k141_90_12

4. 2-isopropylmalate synthase, EC 2.3.3.13
   3-Methyl-2-oxobutanoate + Acetyl-CoA + H2O => 3-Carboxy-3-hydroxy-4-methylpentanoate + CoA + H+  (cytosol)
   Genes: k141_126_24 or k141_126_27

5. 2-isopropylmalate hydratase, EC 4.2.1.33
   2-Isopropylmaleate + H2O <=> 3-Carboxy-3-hydroxy-4-methylpentanoate  (cytosol)
   Genes: k141_126_25 or k141_126_26 or (k141_126_25 and k141_126_26)

6. Valine transaminase, EC 2.6.1.42, 2.6.1.6
   2-Oxoglutarate + L-Valine <=> 3-Methyl-2-oxobutanoate + L-Glutamate  (cytosol)
   Genes: k141_72_118 or k141_77_10

7. Isoleucine transaminase, EC 2.6.1.42
   2-Oxoglutarate + L-Isoleucine <=> (S)-3-Methyl-2-oxopentanoate + L-Glutamate  (cytosol)
   Genes: k141_72_118

8. Leucine transaminase, EC 2.6.1.42, 2.6.1.6, 2.6.1.67
   2-Oxoglutarate + L-Leucine <=> 4-Methyl-2-oxopentanoate + L-Glutamate  (cytosol)
   Genes: k141_72_118

9. IBHH
   2 methylbutyraldehyde + NADH <=> H+ + Isobutanol + NAD+  (cytosol)
   Genes: k141_64_139

10. 3-isopropylmalate dehydrogenase, EC 1.1.1.85
   3-Carboxy-2-hydroxy-4-methylpentanoate + NAD+ => 3-Carboxy-4-methyl-2-oxopentanoate + H+ + NADH  (cytosol)
   Genes: k141_126_29 or k141_91_25

11. 2-Oxo-4-methyl-3-carboxypentanoate decarboxylation, EC 1.1.1.85
   3-Carboxy-4-methyl-2-oxopentanoate + H+ => 4-Methyl-2-oxopentanoate + CO2  (cytosol)
   Genes: k141_126_29 or k141_91_25 (can also be spontaneous)

12. 3-isopropylmalate dehydratase, EC 4.2.1.33
   3-Carboxy-2-hydroxy-4-methylpentanoate <=> 2-Isopropylmaleate + H2O  (cytosol)
   Genes: k141_126_25 or k141_126_26 or (k141_126_25 and k141_126_26)

13. Isovaleryl CoA synthetase
   3-Methylbutanoic acid + ATP + CoA => AMP + Isovaleryl-CoA + Diphosphate  (cytosol)
   Genes: k141_52_50

14. MB2CFO
   FAD + 2-methylbutanoyl-CoA => Trans-2-Methylbut-2-enoyl-CoA + FADH2 + 4 H+  (cytosol)
   Genes: k141_64_89

15. Methylmalonate semialdehyde dehydrogenase, EC 1.2.1.27
   2-Methyl-3-oxopropanoate + CoA + NAD+ => CO2 + NADH + Propanoyl-CoA  (cytosol)
   Genes: k141_181_11

16. L-threonine deaminase, EC 4.3.1.19
   L-Threonine => 2-Oxobutanoate + Ammonium  (cytosol)
   Genes: k141_106_5 or k141_121_34 or k141_126_15 or k141_20_19

17. 2-aceto-2-hydroxybutanoate synthase, EC 2.2.1.6
   2-Oxobutanoate + H+ + Pyruvate => (S)-2-Aceto-2-hydroxybutanoate + CO2  (cytosol)
   Genes: k141_126_15 or k141_137_10 or k141_91_6 or (k141_126_15 and k141_137_10) or (k141_137_10 and k141_91_6)

18. Ketol-acid reductoisomerase (2-Acetolactate), EC 1.1.1.86
   (S)-2-Aceto-2-hydroxybutanoate + H+ + NADPH <=> (R)-2,3-Dihydroxy-3-methylpentanoate + NADP+  (cytosol)
   Genes: k141_126_18

19. Dihydroxy-acid dehydratase (2,3-dihydroxy-3-methylpentanoate), EC 4.2.1.9
   (R)-2,3-Dihydroxy-3-methylpentanoate => (S)-3-Methyl-2-oxopentanoate + H2O  (cytosol)
   Genes: k141_126_14 or k141_90_12

20. Isoleucine biosynthesi step i
   2-Oxobutanoate + Hydroxy ethyl Thiamin diphosphate => (S)-2-Aceto-2-hydroxybutanoate + Thiamine diphosphate  (cytosol)
   Genes: k141_126_15